Pathway: Microbial metabolism in diverse environments - Pseudomonas savastanoi pv. phaseolicola 1448A (part 2 of 2)
KEGG pathway psp01120
Organism: Pseudomonas savastanoi pv. phaseolicola 1448A (Prokaryotes > Bacteria > other Gammaproteobacteria > Pseudomonas)
The steps and any description are KEGG's general ones. This genome's genes are matched to them by orthology.

[Further reactions]
- 2-Oxoglutarate <=> Succinyl-CoA. 2-Oxoglutarate + CoA + NAD+ <=> Succinyl-CoA + CO2 + NADH + H+ (R08549, EC 1.2.1.105). Catalysed by 2-oxoglutarate dehydrogenase E1 component: sucA (PSPPH_1980); dihydrolipoyl dehydrogenase: lpdA; 2-oxoglutarate dehydrogenase E2 component (dihydrolipoamide succinyltransferase): sucB (PSPPH_1981).
- 4-Aminobutanoate <=> Succinate semialdehyde. 4-Aminobutanoate + 2-Oxoglutarate <=> Succinate semialdehyde + L-Glutamate (R01648, EC 2.6.1.19). Catalysed by 4-aminobutyrate aminotransferase / (S)-3-amino-2-methylpropionate transaminase / 5-aminovalerate transaminase: gabT3; 5-aminovalerate/4-aminobutyrate aminotransferase: gabT1.
- L-Glutamate <=> L-Glutamyl-tRNA(Glu). tRNA(Glu) + L-Glutamate + ATP <=> L-Glutamyl-tRNA(Glu) + Diphosphate + AMP (R05578, EC 6.1.1.17). Catalysed by glutamyl-tRNA synthetase: gltX (PSPPH_1942).
- L-Glutamyl-tRNA(Glu) <=> (S)-4-Amino-5-oxopentanoate. L-Glutamyl-tRNA(Glu) + NADPH + H+ <=> (S)-4-Amino-5-oxopentanoate + tRNA(Glu) + NADP+ (R04109, EC 1.2.1.70). Catalysed by glutamyl-tRNA reductase: hemA (PSPPH_0996).
- (S)-4-Amino-5-oxopentanoate <=> 5-Aminolevulinate. 5-Aminolevulinate <=> (S)-4-Amino-5-oxopentanoate (R02272, EC 5.4.3.8). Catalysed by glutamate-1-semialdehyde 2,1-aminomutase: PSPPH_2738, PSPPH_2771, hemL (PSPPH_4384).
- 5-Aminolevulinate <=> Porphobilinogen. 2 5-Aminolevulinate <=> Porphobilinogen + 2 H2O (R00036, EC 4.2.1.24). Catalysed by porphobilinogen synthase: hemB (PSPPH_0279).
- Porphobilinogen <=> Hydroxymethylbilane. 4 Porphobilinogen + H2O <=> Hydroxymethylbilane + 4 Ammonia (R00084, EC 2.5.1.61). Catalysed by hydroxymethylbilane synthase: hemC (PSPPH_0067).
- Hydroxymethylbilane <=> Uroporphyrinogen III. Hydroxymethylbilane <=> Uroporphyrinogen III + H2O (R03165, EC 4.2.1.75). Catalysed by uroporphyrinogen-III synthase: hemD (PSPPH_0066).
- Uroporphyrinogen III <=> Precorrin 2. 2 S-Adenosyl-L-methionine + Uroporphyrinogen III <=> 2 S-Adenosyl-L-homocysteine + Precorrin 2 (R03194, EC 2.1.1.107). Catalysed by uroporphyrin-III C-methyltransferase / precorrin-2 dehydrogenase / sirohydrochlorin ferrochelatase: cysG (PSPPH_3088); uroporphyrin-III C-methyltransferase: cobA (PSPPH_2069); uroporphyrin-III C-methyltransferase: PSPPH_0065.
- Precorrin 2 <=> Sirohydrochlorin. Precorrin 2 + NAD+ <=> Sirohydrochlorin + NADH + H+ (R03947, EC 1.3.1.76). Catalysed by uroporphyrin-III C-methyltransferase / precorrin-2 dehydrogenase / sirohydrochlorin ferrochelatase: cysG.
- Isocitrate <=> Glyoxylate. Isocitrate <=> Succinate + Glyoxylate (R00479, EC 4.1.3.1). Catalysed by isocitrate/methylisocitrate lyase: aceA.
- 3-Phospho-D-glycerate <=> 3-Phosphonooxypyruvate. 3-Phospho-D-glycerate + NAD+ <=> 3-Phosphonooxypyruvate + NADH + H+ (R01513, EC 1.1.1.95). Catalysed by D-3-phosphoglycerate dehydrogenase / 2-oxoglutarate reductase: serA (PSPPH_4885).
- D-Ribose 5-phosphate <=> 5-Phospho-alpha-D-ribose 1-diphosphate. ATP + D-Ribose 5-phosphate <=> AMP + 5-Phospho-alpha-D-ribose 1-diphosphate (R01049, EC 2.7.6.1). Catalysed by ribose-phosphate pyrophosphokinase: prsA (PSPPH_0991).
- L-Serine <=> O-Acetyl-L-serine. L-Serine + Acetyl-CoA <=> O-Acetyl-L-serine + CoA (R00586, EC 2.3.1.30). Catalysed by serine O-acetyltransferase: PSPPH_0344, cysE1 (PSPPH_1307), cysE2 (PSPPH_1714).
- Hydrogen sulfide + O-Acetyl-L-serine <=> Acetate + L-Cysteine. O-Acetyl-L-serine + Hydrogen sulfide <=> L-Cysteine + Acetate (R00897, EC 2.5.1.47). Catalysed by cysteine synthase: cysK (PSPPH_1566).
- L-Serine <=> 5,10-Methylenetetrahydromethanopterin. L-Serine + 5,6,7,8-Tetrahydromethanopterin <=> 5,10-Methylenetetrahydromethanopterin + Glycine + H2O (R09099, EC 2.1.2.1). Catalysed by glycine hydroxymethyltransferase: glyA1, glyA.
- 2-Phospho-D-glycerate <=> 3-Phospho-D-glycerate (R01518, EC 5.4.2.12). Catalysed by 2,3-bisphosphoglycerate-independent phosphoglycerate mutase: gpmI (PSPPH_4916).
- alpha-D-Glucose 6-phosphate <=> beta-D-Fructose 6-phosphate (R02740, EC 5.3.1.9). Catalysed by glucose-6-phosphate isomerase: pgi.
- Homogentisate <=> 4-Maleylacetoacetate. Homogentisate + Oxygen <=> 4-Maleylacetoacetate (R02519, EC 1.13.11.5). Catalysed by homogentisate 1,2-dioxygenase: hmgA (PSPPH_3246).
- 4-Maleylacetoacetate <=> 4-Fumarylacetoacetate (R03181, EC 5.2.1.2). Catalysed by maleylacetoacetate isomerase: maiA (PSPPH_3251).
- 4-Hydroxybenzoate <=> Phenol. 4-Hydroxybenzoate <=> Phenol + CO2 (R01238, EC 4.1.1.61). Catalysed by flavin prenyltransferase: PSPPH_4664.
- 3,4-Dihydroxybenzoate <=> 3-Carboxy-cis,cis-muconate. 3,4-Dihydroxybenzoate + Oxygen <=> 3-Carboxy-cis,cis-muconate (R01631, EC 1.13.11.3). Catalysed by protocatechuate 3,4-dioxygenase, alpha subunit: pcaG (PSPPH_2097); protocatechuate 3,4-dioxygenase, beta subunit: pcaH (PSPPH_2096).
- 4-Hydroxybenzoate <=> 3,4-Dihydroxybenzoate. 4-Hydroxybenzoate + Oxygen + NADPH + H+ <=> 3,4-Dihydroxybenzoate + NADP+ + H2O (R01298, EC 1.14.13.2). Catalysed by p-hydroxybenzoate 3-monooxygenase: pobA (PSPPH_3432).
- 4-Hydroxybenzoate <=> 4-Hydroxybenzoyl-CoA. 4-Hydroxybenzoyl-CoA + H2O <=> 4-Hydroxybenzoate + CoA (R01301, EC 3.1.2.23). Catalysed by 4-hydroxybenzoyl-CoA thioesterase: PSPPH_3771.
- Formaldehyde <=> Formate. Formaldehyde + NAD+ + H2O <=> Formate + NADH + H+ (R00604, EC 1.2.1.46). Catalysed by glutathione-independent formaldehyde dehydrogenase: fdhA1 (PSPPH_2569), fdhA2 (PSPPH_4756).
- S-(Hydroxymethyl)glutathione <=> S-Formylglutathione. S-(Hydroxymethyl)glutathione + NAD+ <=> S-Formylglutathione + NADH + H+ (R06983, EC 1.1.1.284). Catalysed by S-(hydroxymethyl)glutathione dehydrogenase / alcohol dehydrogenase: adhC (PSPPH_3816).
- S-Formylglutathione <=> Formate. S-Formylglutathione + H2O <=> Formate + Glutathione (R00527, EC 3.1.2.12). Catalysed by S-formylglutathione hydrolase: PSPPH_3815.
- Methylamine <=> N-Methyl-L-glutamate. Methylamine + L-Glutamate <=> Ammonia + N-Methyl-L-glutamate (R01586, EC 2.1.1.21). Catalysed by methylamine---glutamate N-methyltransferase subunit A: PSPPH_2915; methylamine---glutamate N-methyltransferase subunit B: PSPPH_2914; methylamine---glutamate N-methyltransferase subunit C: PSPPH_2913.
- 3-Hydroxybenzaldehyde <=> 3-Hydroxybenzoate. 3-Hydroxybenzaldehyde + NAD+ + H2O <=> 3-Hydroxybenzoate + NADH + H+ (R07667, EC 1.2.1.28). Catalysed by benzaldehyde dehydrogenase (NAD): xylC.
- 4-Hydroxybenzaldehyde <=> 4-Hydroxybenzoate. 4-Hydroxybenzaldehyde + NAD+ + H2O <=> 4-Hydroxybenzoate + NADH + H+ (R01293, EC 1.2.1.28). Catalysed by benzaldehyde dehydrogenase (NAD): xylC.
- D-Gluconic acid <=> 6-Phospho-D-gluconate. ATP + D-Gluconic acid <=> ADP + 6-Phospho-D-gluconate (R01737, EC 2.7.1.12). Catalysed by gluconokinase: PSPPH_3258.
- D-Gluconic acid <=> 2-Keto-D-gluconic acid. D-Gluconic acid + NADP+ <=> 2-Keto-D-gluconic acid + NADPH + H+ (R01739, EC 1.1.1.215). Catalysed by glyoxylate/hydroxypyruvate/2-ketogluconate reductase: PSPPH_1099.
- L-Aspartate 4-semialdehyde <=> (2S,4S)-4-Hydroxy-2,3,4,5-tetrahydrodipicolinate. L-Aspartate 4-semialdehyde + Pyruvate <=> (2S,4S)-4-Hydroxy-2,3,4,5-tetrahydrodipicolinate + H2O (R10147, EC 4.3.3.7). Catalysed by 4-hydroxy-tetrahydrodipicolinate synthase: dapA (PSPPH_1537), PSPPH_1611.
- L-2,4-Diaminobutanoate <=> 1,3-Diaminopropane. L-2,4-Diaminobutanoate <=> 1,3-Diaminopropane + CO2 (R07650, EC 4.1.1.86). Catalysed by L-2,4-diaminobutyrate decarboxylase: PSPPH_3755.
- 3-Hydroxypimeloyl-CoA <=> 3-Oxopimeloyl-CoA. 3-Hydroxypimeloyl-CoA + NAD+ <=> 3-Oxopimeloyl-CoA + NADH + H+ (R05305, EC 1.1.1.35). Catalysed by 3-hydroxyacyl-CoA dehydrogenase / enoyl-CoA hydratase / 3-hydroxybutyryl-CoA epimerase / enoyl-CoA isomerase: fadB.
- 3-Oxopimeloyl-CoA <=> Glutaryl-CoA. 3-Oxopimeloyl-CoA + CoA <=> Glutaryl-CoA + Acetyl-CoA (R05586, EC 2.3.1.16). Catalysed by acetyl-CoA acyltransferase: fadA.
- Xanthine <=> Urate. Xanthine + NAD+ + H2O <=> Urate + NADH + H+ (R02103, EC 1.17.1.4). Catalysed by xanthine dehydrogenase YagR molybdenum-binding subunit: PSPPH_2548; xanthine dehydrogenase YagS FAD-binding subunit: PSPPH_2547, PSPPH_4342; xanthine dehydrogenase small subunit: xdhA (PSPPH_1775); xanthine dehydrogenase large subunit: PSPPH_1774; xanthine dehydrogenase YagT iron-sulfur-binding subunit: PSPPH_2546, PSPPH_4343.
- 5-Hydroxyisourate <=> 5-Hydroxy-2-oxo-4-ureido-2,5-dihydro-1H-imidazole-5-carboxylate. 5-Hydroxyisourate + H2O <=> 5-Hydroxy-2-oxo-4-ureido-2,5-dihydro-1H-imidazole-5-carboxylate (R06601, EC 3.5.2.17). Catalysed by 5-hydroxyisourate hydrolase: PSPPH_1770.
- (S)-Allantoin <=> Allantoate. (S)-Allantoin + H2O <=> Allantoate (R02425, EC 3.5.2.5). Catalysed by allantoinase: PSPPH_1769.
- Allantoate <=> (S)-Ureidoglycolate + Urea. Allantoate + H2O <=> (S)-Ureidoglycolate + Urea (R02422, EC 3.5.3.4). Catalysed by allantoicase: PSPPH_1767.
- Urea <=> HCO3- + Ammonia. Urea + 2 H2O <=> HCO3- + 2 Ammonia (R13420, EC 3.5.1.5). Catalysed by urease subunit alpha: ureC (PSPPH_4479); urease subunit beta: ureB (PSPPH_4478); urease subunit gamma: ureA (PSPPH_4475).
- Ammonia <=> L-Glutamine. ATP + L-Glutamate + Ammonia <=> ADP + Orthophosphate + L-Glutamine (R00253, EC 6.3.1.2). Catalysed by glutamine synthetase: glnT (PSPPH_2916), PSPPH_3419, glnA (PSPPH_4847), PSPPH_4897, PSPPH_4898.
- (S)-Allantoin <=> (R)(-)-Allantoin (R03925, EC 5.1.99.3). Catalysed by allantoin racemase: hyuE (PSPPH_3470).
- Urate <=> 5-Hydroxyisourate. Urate + NADH + H+ + Oxygen <=> 5-Hydroxyisourate + NAD+ + H2O (R09514, EC 1.14.13.113). Catalysed by FAD-dependent urate hydroxylase: PSPPH_2694.
- Acrylic acid <=> Propenoyl-CoA. Acetyl-CoA + Acrylic acid <=> Acetate + Propenoyl-CoA (R05509, EC 2.8.3.12). Catalysed by glutaconate CoA-transferase, subunit A: catI (PSPPH_4019); glutaconate CoA-transferase, subunit B: catJ (PSPPH_4018).
- Acrylic acid <=> Acrylamide. Acrylic acid + Ammonia <=> Acrylamide + H2O (R05551, EC 3.5.1.4). Catalysed by amidase: PSPPH_2976.
- 3'-Phosphoadenylyl sulfate <=> Adenylyl sulfate. 3'-Phosphoadenylyl sulfate + H2O <=> Adenylyl sulfate + Orthophosphate (R00508, EC 3.1.3.7). Catalysed by 3'(2'), 5'-bisphosphate nucleotidase: cysQ (PSPPH_0144).
- O-Succinyl-L-homoserine + Hydrogen sulfide <=> L-Homocysteine + Succinate (R01288, EC 2.5.1.-). Catalysed by O-succinylhomoserine sulfhydrylase: metZ (PSPPH_1663).
- Hydrogen sulfide <=> Polysulfide. n Hydrogen sulfide + n Quinone <=> Polysulfide + n Hydroquinone (R10152, EC 1.8.5.4). Catalysed by sulfide:quinone oxidoreductase: PSPPH_0084.
- Thiosulfate <=> Sulfite. Thiosulfate + Cyanide ion <=> Sulfite + Thiocyanate (R01931, EC 2.8.1.1). Catalysed by thiosulfate/3-mercaptopyruvate sulfurtransferase: PSPPH_4787; thiosulfate sulfurtransferase: glpE (PSPPH_0630).
- D-Glucose 1-phosphate <=> UDP-glucose. UTP + D-Glucose 1-phosphate <=> Diphosphate + UDP-glucose (R00289, EC 2.7.7.9). Catalysed by UTP--glucose-1-phosphate uridylyltransferase: galU (PSPPH_2260).
- UDP-glucose <=> UDP-glucuronate. UDP-glucose + H2O + 2 NAD+ <=> UDP-glucuronate + 2 NADH + 2 H+ (R00286, EC 1.1.1.22). Catalysed by UDPglucose 6-dehydrogenase: PSPPH_2809.
- O-Phospho-L-serine <=> L-Serine. O-Phospho-L-serine + H2O <=> L-Serine + Orthophosphate (R00582, EC 3.1.3.3). Catalysed by phosphoserine phosphatase: PSPPH_0550; phosphoserine / homoserine phosphotransferase: thrH (PSPPH_2050).
- Ethanol <=> Acetaldehyde. Ethanol + NADP+ <=> Acetaldehyde + NADPH + H+ (R00746, EC 1.1.1.2). Catalysed by alcohol dehydrogenase (NADP+): PSPPH_1961, PSPPH_2589.
- Ethanol <=> Acetaldehyde. Ethanol + NAD+ <=> Acetaldehyde + NADH + H+ (R00754, EC 1.1.1.1). Catalysed by S-(hydroxymethyl)glutathione dehydrogenase / alcohol dehydrogenase: adhC; alcohol dehydrogenase: adhB (PSPPH_3994).
- D-Fructose 1-phosphate <=> Glycerone phosphate. D-Fructose 1-phosphate <=> Glycerone phosphate + D-Glyceraldehyde (R02568, EC 4.1.2.13). Catalysed by fructose-bisphosphate aldolase, class II: fba.
- alpha-D-Glucose <=> beta-D-Glucose (R01602, EC 5.1.3.3). Catalysed by aldose 1-epimerase: PSPPH_0931, galM (PSPPH_2504).
- beta-D-Glucose <=> D-Glucono-1,5-lactone. beta-D-Glucose + NAD+ <=> D-Glucono-1,5-lactone + NADH + H+ (R01520, EC 1.1.1.47). Catalysed by glucose 1-dehydrogenase: PSPPH_2879.
- D-Glucono-1,5-lactone <=> D-Gluconic acid. D-Glucono-1,5-lactone + H2O <=> D-Gluconic acid (R01519, EC 3.1.1.17). Catalysed by gluconolactonase: PSPPH_2952.
- beta-D-Glucose <=> D-Glucono-1,5-lactone. beta-D-Glucose + NADP+ <=> D-Glucono-1,5-lactone + NADPH + H+ (R01521, EC 1.1.1.47). Catalysed by glucose 1-dehydrogenase: PSPPH_2879.
- beta-D-Glucose <=> beta-D-Glucose 6-phosphate. ATP + beta-D-Glucose <=> ADP + beta-D-Glucose 6-phosphate (R01600, EC 2.7.1.2). Catalysed by glucokinase: glk (PSPPH_1178).
- alpha-D-Glucose <=> alpha-D-Glucose 6-phosphate. ATP + alpha-D-Glucose <=> ADP + alpha-D-Glucose 6-phosphate (R01786, EC 2.7.1.2). Catalysed by glucokinase: glk.
- D-Glucose 1-phosphate <=> alpha-D-Glucose 6-phosphate (R00959, EC 5.4.2.2). Catalysed by phosphoglucomutase: pgm (PSPPH_2317); phosphomannomutase / phosphoglucomutase: algC (PSPPH_0207).
- myo-Inositol <=> 2,4,6/3,5-Pentahydroxycyclohexanone. myo-Inositol + NAD+ <=> 2,4,6/3,5-Pentahydroxycyclohexanone + NADH + H+ (R01183, EC 1.1.1.18). Catalysed by myo-inositol 2-dehydrogenase / D-chiro-inositol 1-dehydrogenase: PSPPH_2336, iolG (PSPPH_3188).
- 3D-3,5/4-Trihydroxycyclohexane-1,2-dione <=> 5-Deoxy-D-glucuronate. 3D-3,5/4-Trihydroxycyclohexane-1,2-dione + H2O <=> 5-Deoxy-D-glucuronate (R08603, EC 3.7.1.22). Catalysed by 3D-(3,5/4)-trihydroxycyclohexane-1,2-dione acylhydrolase (decyclizing): PSPPH_3189.
- 5-Deoxy-D-glucuronate <=> 2-Deoxy-5-keto-D-gluconic acid (R08503, EC 5.3.1.30). Catalysed by 5-deoxy-glucuronate isomerase: PSPPH_3192.
- Pyridoxamine <=> Pyridoxal. Pyridoxamine + H2O + Oxygen <=> Pyridoxal + Ammonia + Hydrogen peroxide (R01710, EC 1.4.3.5). Catalysed by pyridoxamine 5'-phosphate oxidase: pdxH (PSPPH_1409).
- Pyridoxine <=> Pyridoxal. Pyridoxine + Oxygen <=> Pyridoxal + Hydrogen peroxide (R01711, EC 1.4.3.5). Catalysed by pyridoxamine 5'-phosphate oxidase: pdxH.
- L-Homoserine <=> O-Phospho-L-homoserine. ATP + L-Homoserine <=> ADP + O-Phospho-L-homoserine (R01771, EC 2.7.1.39). Catalysed by phosphoserine / homoserine phosphotransferase: thrH; homoserine kinase type II: thrB (PSPPH_0261).
- O-Phospho-L-homoserine <=> L-Threonine. O-Phospho-L-homoserine + H2O <=> L-Threonine + Orthophosphate (R01466, EC 4.2.3.1). Catalysed by threonine synthase: thrC (PSPPH_1361).
- L-Threonine <=> Glycine. L-Threonine <=> Glycine + Acetaldehyde (R00751, EC 4.1.2.48). Catalysed by threonine aldolase: PSPPH_3513.
- L-Homoserine <=> L-Aspartate 4-semialdehyde. L-Homoserine + NAD+ <=> L-Aspartate 4-semialdehyde + NADH + H+ (R01773, EC 1.1.1.3). Catalysed by homoserine dehydrogenase: hom (PSPPH_1360).
- L-Homoserine <=> L-Aspartate 4-semialdehyde. L-Homoserine + NADP+ <=> L-Aspartate 4-semialdehyde + NADPH + H+ (R01775, EC 1.1.1.3). Catalysed by homoserine dehydrogenase: hom.
- L-Homoserine <=> O-Succinyl-L-homoserine. Succinyl-CoA + L-Homoserine <=> CoA + O-Succinyl-L-homoserine (R01777, EC 2.3.1.46). Catalysed by homoserine O-acetyltransferase/O-succinyltransferase: metX (PSPPH_0465).
- Pectate <=> Digalacturonate. Pectate + H2O <=> Digalacturonate + Pectate (R02360, EC 3.2.1.15). Catalysed by polygalacturonase: PSPPH_A0006, PSPPH_A0072.
- 2,4-Diketo-3-deoxy-L-fuconate <=> (S)-Lactate. 2,4-Diketo-3-deoxy-L-fuconate + H2O <=> (S)-Lactate + Pyruvate (R10691, EC 3.7.1.26). Catalysed by 2,4-didehydro-3-deoxy-L-rhamnonate hydrolase: PSPPH_4523.
- epsilon-Caprolactone <=> 6-Hydroxyhexanoic acid. epsilon-Caprolactone + H2O <=> 6-Hydroxyhexanoic acid (R03751, EC 3.1.1.17). Catalysed by gluconolactonase: PSPPH_2952.
- N-Succinyl-LL-2,6-diaminoheptanedioate <=> LL-2,6-Diaminoheptanedioate. N-Succinyl-LL-2,6-diaminoheptanedioate + H2O <=> Succinate + LL-2,6-Diaminoheptanedioate (R02734, EC 3.5.1.18). Catalysed by succinyl-diaminopimelate desuccinylase: dapE (PSPPH_3850).
- LL-2,6-Diaminoheptanedioate <=> meso-2,6-Diaminoheptanedioate (R02735, EC 5.1.1.7). Catalysed by diaminopimelate epimerase: dapF (PSPPH_5007).
- meso-2,6-Diaminoheptanedioate <=> L-Lysine. meso-2,6-Diaminoheptanedioate <=> L-Lysine + CO2 (R00451, EC 4.1.1.20). Catalysed by diaminopimelate decarboxylase: lysA (PSPPH_5008).
- 4-Hydroxy-3-methoxy-benzaldehyde <=> Vanillate. 4-Hydroxy-3-methoxy-benzaldehyde + NAD+ + H2O <=> Vanillate + NADH + H+ (R05699, EC 1.2.1.67). Catalysed by vanillin dehydrogenase: vdh (PSPPH_2434).
- Vanillate <=> 3,4-Dihydroxybenzoate. Vanillate + Oxygen + NADH + H+ <=> 3,4-Dihydroxybenzoate + NAD+ + H2O + Formaldehyde (R05274, EC 1.14.13.82). Catalysed by vanillate monooxygenase: vanA (PSPPH_2475); vanillate monooxygenase ferredoxin subunit: vanB (PSPPH_2474).
- L-Fuculose 1-phosphate <=> (S)-Lactaldehyde + Glycerone phosphate. L-Fuculose 1-phosphate <=> Glycerone phosphate + (S)-Lactaldehyde (R02262, EC 4.1.2.17). Catalysed by L-fuculose-phosphate aldolase: PSPPH_2737.
- D-Fructose <=> D-Fructose 1-phosphate. Protein N(pi)-phospho-L-histidine + D-Fructose <=> Protein histidine + D-Fructose 1-phosphate (R03232, EC 2.7.1.202). Catalysed by fructose PTS system EIIBC or EIIC component: PSPPH_0849.
- 2-Carboxy-2,5-dihydro-5-oxofuran-2-acetate <=> 3-Carboxy-cis,cis-muconate (R03307, EC 5.5.1.2). Catalysed by 3-carboxy-cis,cis-muconate cycloisomerase: pcaB (PSPPH_2099).
- 2-Carboxy-2,5-dihydro-5-oxofuran-2-acetate <=> 2-Oxo-2,3-dihydrofuran-5-acetate. 2-Carboxy-2,5-dihydro-5-oxofuran-2-acetate <=> 2-Oxo-2,3-dihydrofuran-5-acetate + CO2 (R03470, EC 4.1.1.44). Catalysed by 4-carboxymuconolactone decarboxylase: pcaC1 (PSPPH_2100), pcaC2 (PSPPH_4178).
- 3-Hydroxy-3-(4-methylpent-3-en-1-yl)glutaryl-CoA <=> 7-Methyl-3-oxo-6-octenoyl-CoA. 3-Hydroxy-3-(4-methylpent-3-en-1-yl)glutaryl-CoA <=> 7-Methyl-3-oxo-6-octenoyl-CoA + Acetate (R08090, EC 4.1.3.4). Catalysed by hydroxymethylglutaryl-CoA lyase: mvaB (PSPPH_2629).
- 7-Methyl-3-oxo-6-octenoyl-CoA <=> 5-Methylhex-4-enoyl-CoA + Acetyl-CoA. 7-Methyl-3-oxo-6-octenoyl-CoA + CoA <=> 5-Methylhex-4-enoyl-CoA + Acetyl-CoA (R08091, EC 2.3.1.16). Catalysed by acetyl-CoA acyltransferase: fadA.
- (2E)-5-Methylhexa-2,4-dienoyl-CoA <=> 3-Hydroxy-5-methylhex-4-enoyl-CoA. (2E)-5-Methylhexa-2,4-dienoyl-CoA + H2O <=> 3-Hydroxy-5-methylhex-4-enoyl-CoA (R08093, EC 4.2.1.17). Catalysed by enoyl-CoA hydratase: PSPPH_2210; 3-hydroxyacyl-CoA dehydrogenase / enoyl-CoA hydratase / 3-hydroxybutyryl-CoA epimerase / enoyl-CoA isomerase: fadB.
- 3-Hydroxy-5-methylhex-4-enoyl-CoA <=> 5-Methyl-3-oxo-4-hexenoyl-CoA. 3-Hydroxy-5-methylhex-4-enoyl-CoA + NAD+ <=> 5-Methyl-3-oxo-4-hexenoyl-CoA + NADH + H+ (R08094, EC 1.1.1.35). Catalysed by 3-hydroxyacyl-CoA dehydrogenase / enoyl-CoA hydratase / 3-hydroxybutyryl-CoA epimerase / enoyl-CoA isomerase: fadB.
- 5-Methyl-3-oxo-4-hexenoyl-CoA <=> 3-Methylcrotonyl-CoA. 5-Methyl-3-oxo-4-hexenoyl-CoA + CoA <=> 3-Methylcrotonyl-CoA + Acetyl-CoA (R08095, EC 2.3.1.16). Catalysed by acetyl-CoA acyltransferase: fadA.
- O-Phospho-L-serine <=> 3-Phosphonooxypyruvate. O-Phospho-L-serine + 2-Oxoglutarate <=> 3-Phosphonooxypyruvate + L-Glutamate (R04173, EC 2.6.1.52). Catalysed by phosphoserine aminotransferase: serC (PSPPH_3666).
- 2,3,4,5-Tetrahydrodipicolinate <=> (2S,4S)-4-Hydroxy-2,3,4,5-tetrahydrodipicolinate. 2,3,4,5-Tetrahydrodipicolinate + NAD+ + H2O <=> (2S,4S)-4-Hydroxy-2,3,4,5-tetrahydrodipicolinate + NADH + H+ (R04198, EC 1.17.1.8). Catalysed by 4-hydroxy-tetrahydrodipicolinate reductase: dapB (PSPPH_4204).
- 2,3,4,5-Tetrahydrodipicolinate <=> (2S,4S)-4-Hydroxy-2,3,4,5-tetrahydrodipicolinate. 2,3,4,5-Tetrahydrodipicolinate + NADP+ + H2O <=> (2S,4S)-4-Hydroxy-2,3,4,5-tetrahydrodipicolinate + NADPH + H+ (R04199, EC 1.17.1.8). Catalysed by 4-hydroxy-tetrahydrodipicolinate reductase: dapB.
- 2,3,4,5-Tetrahydrodipicolinate <=> N-Succinyl-2-L-amino-6-oxoheptanedioate. Succinyl-CoA + 2,3,4,5-Tetrahydrodipicolinate + H2O <=> CoA + N-Succinyl-2-L-amino-6-oxoheptanedioate (R04365, EC 2.3.1.117). Catalysed by 2,3,4,5-tetrahydropyridine-2,6-dicarboxylate N-succinyltransferase: PSPPH_3846.
- N-Succinyl-LL-2,6-diaminoheptanedioate <=> N-Succinyl-2-L-amino-6-oxoheptanedioate. N-Succinyl-LL-2,6-diaminoheptanedioate + 2-Oxoglutarate <=> N-Succinyl-2-L-amino-6-oxoheptanedioate + L-Glutamate (R04475, EC 2.6.1.17). Catalysed by acetylornithine/N-succinyldiaminopimelate aminotransferase: argD1 (PSPPH_2492); N-succinyldiaminopimelate aminotransferase: dapC (PSPPH_3843).
- Chloroacetaldehyde <=> Chloroacetic acid. Chloroacetaldehyde + NAD+ + H2O <=> Chloroacetic acid + NADH + H+ (R05286, EC 1.2.1.3). Catalysed by aldehyde dehydrogenase (NAD+): PSPPH_3324, pcd, PSPPH_3466.
- Chloroacetic acid <=> Glycolate. Chloroacetic acid + H2O <=> Glycolate + Hydrochloric acid (R05287, EC 3.8.1.2). Catalysed by 2-haloacid dehalogenase: dehII1 (PSPPH_1747), dehII2 (PSPPH_5028).
- trans-3-Chloro-2-propene-1-ol <=> trans-3-Chloroallyl aldehyde. trans-3-Chloro-2-propene-1-ol + NAD+ <=> trans-3-Chloroallyl aldehyde + NADH + H+ (R05233, EC 1.1.1.1). Catalysed by S-(hydroxymethyl)glutathione dehydrogenase / alcohol dehydrogenase: adhC; alcohol dehydrogenase: adhB.
- trans-3-Chloroallyl aldehyde <=> trans-3-Chloroacrylic acid. trans-3-Chloroallyl aldehyde + H2O <=> trans-3-Chloroacrylic acid + 2 H+ (R05237, EC 1.2.1.3). Catalysed by aldehyde dehydrogenase (NAD+): PSPPH_3324, pcd, PSPPH_3466.
- cis-3-Chloro-2-propene-1-ol <=> cis-3-Chloroallyl aldehyde. cis-3-Chloro-2-propene-1-ol + NAD+ <=> cis-3-Chloroallyl aldehyde + NADH + H+ (R05234, EC 1.1.1.1). Catalysed by S-(hydroxymethyl)glutathione dehydrogenase / alcohol dehydrogenase: adhC; alcohol dehydrogenase: adhB.
- cis-3-Chloroallyl aldehyde <=> cis-3-Chloroacrylic acid. cis-3-Chloroallyl aldehyde + H2O <=> cis-3-Chloroacrylic acid + 2 H+ (R05238, EC 1.2.1.3). Catalysed by aldehyde dehydrogenase (NAD+): PSPPH_3324, pcd, PSPPH_3466.
- Benzoylacetyl-CoA <=> Benzoyl-CoA. Benzoylacetyl-CoA + CoA <=> Benzoyl-CoA + Acetyl-CoA (R05506, EC 2.3.1.16). Catalysed by acetyl-CoA acyltransferase: fadA.
- Phenylpropanoate <=> cis-3-(Carboxy-ethyl)-3,5-cyclo-hexadiene-1,2-diol. Phenylpropanoate + Oxygen + NADH + H+ <=> cis-3-(Carboxy-ethyl)-3,5-cyclo-hexadiene-1,2-diol + NAD+ (R06782, EC 1.14.12.19). Catalysed by 3-phenylpropionate/trans-cinnamate dioxygenase ferredoxin reductase component: PSPPH_2341; 3-phenylpropionate/trans-cinnamate dioxygenase ferredoxin component: PSPPH_2340.
- Urea-1-carboxylate <=> CO2. Urea-1-carboxylate + H2O <=> 2 CO2 + 2 Ammonia (R00005, EC 3.5.1.54). Catalysed by allophanate hydrolase: PSPPH_1242, PSPPH_3976.
- Biuret <=> Urea-1-carboxylate. Biuret + H2O <=> Urea-1-carboxylate + Ammonia (R05563, EC 3.5.1.84). Catalysed by biuret amidohydrolase: PSPPH_1237.
- Ferulate <=> Feruloyl-CoA. Ferulate + CoA + ATP <=> Feruloyl-CoA + Products of ATP breakdown (R05744, EC 6.2.1.34). Catalysed by trans-feruloyl-CoA synthase: fcs (PSPPH_2435).
- 1-Hydroxymethylnaphthalene <=> 1-Naphthaldehyde. 1-Hydroxymethylnaphthalene + NAD+ <=> 1-Naphthaldehyde + NADH + H+ (R06917, EC 1.1.1.1). Catalysed by S-(hydroxymethyl)glutathione dehydrogenase / alcohol dehydrogenase: adhC; alcohol dehydrogenase: adhB.
- (2-Naphthyl)methanol <=> 2-Naphthaldehyde. (2-Naphthyl)methanol + NAD+ <=> 2-Naphthaldehyde + NADH + H+ (R06927, EC 1.1.1.1). Catalysed by S-(hydroxymethyl)glutathione dehydrogenase / alcohol dehydrogenase: adhC; alcohol dehydrogenase: adhB.
- 2-Phenylacetamide <=> Phenylacetic acid. 2-Phenylacetamide + H2O <=> Phenylacetic acid + Ammonia (R02540, EC 3.5.1.4). Catalysed by amidase: PSPPH_2976.
- Benzamide <=> Benzoate. Benzamide + H2O <=> Benzoate + Ammonia (R05590, EC 3.5.1.4). Catalysed by amidase: PSPPH_2976.
- 1D-chiro-Inositol <=> 1-Keto-D-chiro-inositol. 1D-chiro-Inositol + NAD+ <=> 1-Keto-D-chiro-inositol + NADH + H+ (R09951, EC 1.1.1.369). Catalysed by myo-inositol 2-dehydrogenase / D-chiro-inositol 1-dehydrogenase: PSPPH_2336, iolG.
- 1-Keto-D-chiro-inositol <=> 2,4,6/3,5-Pentahydroxycyclohexanone (R09952, EC 5.3.99.11). Catalysed by 2-keto-myo-inositol isomerase: PSPPH_3190.
- Methanesulfonic acid <=> Sulfite. Methanesulfonic acid + Reduced FMN + Oxygen <=> FMN + Sulfite + H2O + Formaldehyde (R10206, EC 1.14.14.34, 1.14.14.5). Catalysed by alkanesulfonate monooxygenase: PSPPH_3167, PSPPH_3610.
- 3,24-Dioxocholest-4-en-26-oyl-CoA <=> 3-Oxochol-4-en-24-oyl-CoA. 3,24-Dioxocholest-4-en-26-oyl-CoA + CoA <=> 3-Oxochol-4-en-24-oyl-CoA + Propanoyl-CoA (R13467, EC 2.3.1.16). Catalysed by acetyl-CoA acyltransferase: fadA.
- 3,22-Dioxochol-4-en-24-oyl-CoA <=> 3-Oxopregnene-20-carboxyl-CoA. 3,22-Dioxochol-4-en-24-oyl-CoA + CoA <=> 3-Oxopregnene-20-carboxyl-CoA + Acetyl-CoA (R13471, EC 2.3.1.16). Catalysed by acetyl-CoA acyltransferase: fadA.
- 3-[(3aS,4S,5R,7aS)-5-Hydroxy-7a-methyl-1-oxooctahydro-1H-inden-4-yl]-3-oxopropanoyl-CoA <=> (3aS,4S,5R,7aS)-5-Hydroxy-7a-methyl-1-oxooctahydro-1H-indene-4-carboxyl-CoA + Acetyl-CoA. 3-[(3aS,4S,5R,7aS)-5-Hydroxy-7a-methyl-1-oxooctahydro-1H-inden-4-yl]-3-oxopropanoyl-CoA + CoA <=> (3aS,4S,5R,7aS)-5-Hydroxy-7a-methyl-1-oxooctahydro-1H-indene-4-carboxyl-CoA + Acetyl-CoA (R13479, EC 2.3.1.16). Catalysed by acetyl-CoA acyltransferase: fadA.
- 9-Carboxy-6-methyl-3,7-dioxononanoyl-CoA <=> 7-Carboxy-4-methyl-5-oxoheptanoyl-CoA. 9-Carboxy-6-methyl-3,7-dioxononanoyl-CoA + CoA <=> 7-Carboxy-4-methyl-5-oxoheptanoyl-CoA + Acetyl-CoA (R13483, EC 2.3.1.16). Catalysed by acetyl-CoA acyltransferase: fadA.
- Guanidine <=> Carboxyguanidine. ATP + Guanidine + HCO3- <=> ADP + Orthophosphate + Carboxyguanidine (R13626, EC 6.3.4.26). Catalysed by urea/guanidine carboxylase: PSPPH_3975.
- Carboxyguanidine <=> Urea-1-carboxylate. Carboxyguanidine + H2O <=> Urea-1-carboxylate + Ammonia (R13628, EC 3.5.1.140). Catalysed by carboxyguanidine deiminase: PSPPH_3974.
- Triuret <=> 1-Carboxybiuret. Triuret + H2O <=> 1-Carboxybiuret + Ammonia (R13636, EC 3.5.2.-). Catalysed by triuret hydrolase: PSPPH_1235.

[Other genes on the map]
- fdx (PSPPH_1314): ferredoxin, 2Fe-2S type, ISC system [K04755]
- PSPPH_2909: bacterial luciferase family protein [K17228; EC 1.14.14.35]
- PSPPH_2433: p-hydroxycinnamoyl CoA hydratase/lyase [K18383; EC 4.1.2.61]

[Modules complete in this genome]
- Pentose phosphate pathway (Pentose phosphate cycle) (M00004)
- Pentose phosphate pathway, oxidative phase, glucose-6P => ribulose-5P (M00006)
- Pentose phosphate pathway, non-oxidative phase, fructose-6P => ribose-5P (M00007)
- Entner-Doudoroff pathway, glucose-6P => glyceraldehyde-3P + pyruvate (M00008)
- Assimilatory sulfate reduction, sulfate => H2S (M00176)
- Methylcitrate cycle (M00982)
